Organism: Bos taurus
Category: Metabolite Pathway / Metabolic
Propagated by homology from SMP0024515

## Summary
A triglyceride (TG, triacylglycerol, TAG, or triacylglyceride) is an ester derived from glycerol and three fatty acids. Triglycerides are the main constituents of body fat in humans and other animals, as well as vegetable fat. They are also present in the blood to enable the bidirectional transference of adipose fat and blood glucose from the liver, and are a major component of human skin oils. (Wikipedia) De novo biosynthesis of triglycerides is also known as the phosphatidic acid pathway, and it is mainly associated with the liver and adipose tissue. All membrane-localized enzymes are coloured dark green in the image. First, dihydroxyacetone phosphate (or glycerone phosphate) from glycolysis is used by the cytosolic enzyme glycerol-3-phosphate dehydrogenase [NAD(+)] to synthesize sn-glycerol 3-phosphate. Second, the mitochondrial outer membrane enzyme glycerol-3-phosphate acyltransferase esterifies an acyl-group to the sn-1 position of sn-glycerol 3-phosphate to form 1-acyl-sn-glycerol 3-phosphate (lysophosphatidic acid or LPA). The next three steps are localized to the endoplasmic reticulum membrane. The enzyme 1-acyl-sn-glycerol-3-phosphate acyltransferase converts LPA into phosphatidic acid (1,2-diacyl-sn-glycerol 3-phosphate) by esterifying an acyl-group to the sn-2 position of the glycerol backbone. Next, magnesium-dependent phosphatidate phosphatase catalyzes the conversion of phosphatidic acid into diacylglycerol. Last, the enzyme diacylglycerol O-acyltransferase synthesizes triacylglycerol from diacylglycerol and a fatty acyl-CoA.

## Proteins
Glycerol-3-phosphate dehydrogenase [NAD(+)], cytoplasmic (GPD1, Q5EA88)

## Metabolites
Adrenoyl-CoA; Coenzyme A; DG(18:3(6Z,9Z,12Z)/16:1(9Z)/0:0); Dihydroxyacetone phosphate; Glycerol 3-phosphate; Hydrogen Ion; LysoPA(18:3(6Z,9Z,12Z)/0:0); NAD; NADH; PA(18:3(6Z,9Z,12Z)/16:1(9Z)); Palmitoleyl-CoA; Phosphate; TG(18:3(6Z,9Z,12Z)/16:1(9Z)/22:4(7Z,10Z,13Z,16Z)); Water; γ-Linolenoyl-CoA

## Reactions among these elements
1. Dihydroxyacetone phosphate + NADH => Glycerol 3-phosphate + NAD; catalyst: Glycerol-3-phosphate dehydrogenase [NAD(+)], cytoplasmic (GPD1)
2. γ-Linolenoyl-CoA + Glycerol 3-phosphate => Coenzyme A + LysoPA(18:3(6Z,9Z,12Z)/0:0); catalyst: Glycerol-3-phosphate acyltransferase (GNPAT)
3. LysoPA(18:3(6Z,9Z,12Z)/0:0) + Palmitoleyl-CoA => Coenzyme A + PA(18:3(6Z,9Z,12Z)/16:1(9Z)); catalyst: 1-Acyl-sn-glycerol-3-phosphate acyltransferase
4. PA(18:3(6Z,9Z,12Z)/16:1(9Z)) + Water => DG(18:3(6Z,9Z,12Z)/16:1(9Z)/0:0) + Phosphate; catalyst: Phosphatidate phosphatase
5. DG(18:3(6Z,9Z,12Z)/16:1(9Z)/0:0) + Adrenoyl-CoA => TG(18:3(6Z,9Z,12Z)/16:1(9Z)/22:4(7Z,10Z,13Z,16Z)) + Coenzyme A; catalyst: Diacylglycerol O-acyltransferase

## References
PMID 16305752, PMID 16276094, PMID 11860120, PMID 19393038, PMID 11827942, PMID 12077321

Pathway: De Novo Triacylglycerol Biosynthesis TG(18:3(6Z,9Z,12Z)/16:1(9Z)/22:4(7Z,10Z,13Z,16Z)) (SMP0156902)